De Novo Triacylglycerol Biosynthesis TG(21:0/22:0/i-14:0) (SMP0102268, PW103308)

Organism: Mus musculus
Category: Metabolic
Propagated by homology from PW036393

Description:
A triglyceride (TG, triacylglycerol, TAG, or triacylglyceride) is an ester derived from glycerol and three fatty acids. Triglycerides are the main constituents of body fat in humans and other animals, as well as vegetable fat. They are also present in the blood to enable the bidirectional transference of adipose fat and blood glucose from the liver, and are a major component of human skin oils (Wikipedia). De novo biosynthesis of triglycerides is also known as the phosphatidic acid pathway, and it is mainly associated with the liver and adipose tissue. All membrane-localized enzymes are coloured dark green in the image. First, dihydroxyacetone phosphate (or glycerone phosphate) from glycolysis is used by the cytosolic enzyme glycerol-3-phosphate dehydrogenase [NAD(+)] to synthesize sn-glycerol 3-phosphate. Second, the mitochondrial outer membrane enzyme glycerol-3-phosphate acyltransferase esterifies an acyl-group to the sn-1 position of sn-glycerol 3-phosphate to form 1-acyl-sn-glycerol 3-phosphate (lysophosphatidic acid or LPA). The next three steps are localized to the endoplasmic reticulum membrane. The enzyme 1-acyl-sn-glycerol-3-phosphate acyltransferase converts LPA into phosphatidic acid (1,2-diacyl-sn-glycerol 3-phosphate) by esterifying an acyl-group to the sn-2 position of the glycerol backbone. Next, magnesium-dependent phosphatidate phosphatase catalyzes the conversion of phosphatidic acid into diacylglycerol. Last, the enzyme diacylglycerol O-acyltransferase synthesizes triacylglycerol from diacylglycerol and a fatty acyl-CoA.

Steps:
1. NADH + Dihydroxyacetone phosphate + Hydrogen Ion => NAD + Glycerol 3-phosphate; enzyme: Glycerol-3-phosphate dehydrogenase [NAD(+)], cytoplasmic (Gpd1)
2. Heneicosanoyl-CoA + Glycerol 3-phosphate => Coenzyme A + LPA(21:0/0:0); enzyme: Glycerol-3-phosphate acyltransferase 1, mitochondrial (Gpam)
3. Transport: LPA(21:0/0:0) [Mitochondrial Outer Membrane] => LPA(21:0/0:0) [Endoplasmic Reticulum Membrane]
4. LPA(21:0/0:0) + Docosanoyl-CoA => Coenzyme A + PA(21:0/22:0); enzyme: 1-acyl-sn-glycerol-3-phosphate acyltransferase beta (Agpat2)
5. Water + PA(21:0/22:0) => DG(21:0/22:0/0:0) + Phosphate; enzyme: Phosphatidate phosphatase LPIN1 (Lpin1)
6. Isotetradecanoyl-CoA + DG(21:0/22:0/0:0) => Coenzyme A + TG(21:0/22:0/i-14:0); enzyme: Diacylglycerol O-acyltransferase 1 (Dgat1)

Linked pathways:
Glycolysis via Dihydroxyacetone phosphate

Proteins:
Diacylglycerol O-acyltransferase 1 (Dgat1, Q9Z2A7); Glycerol-3-phosphate acyltransferase 1, mitochondrial (Gpam, Q61586); Phosphatidate phosphatase LPIN1 (Lpin1, Q91ZP3); 1-acyl-sn-glycerol-3-phosphate acyltransferase beta (Agpat2, Q8K3K7); Glycerol-3-phosphate dehydrogenase [NAD(+)], cytoplasmic (Gpd1, P13707)

Metabolites:
Coenzyme A; DG(21:0/22:0/0:0); Dihydroxyacetone phosphate; Docosanoyl-CoA; Glycerol 3-phosphate; Heneicosanoyl-CoA; Hydrogen Ion; Isotetradecanoyl-CoA; LPA(21:0/0:0); NAD; NADH; PA(21:0/22:0); Phosphate; TG(21:0/22:0/i-14:0); Water

References:
PMID 8944226